One subsystem of Stanieria-Cyanosphaera (paromita98/RECONSTRUCTION-OF-GENOME-SCALE-METABOLIC-MODEL), a genome-scale metabolic model of Stanieria cyanosphaera: 24 reactions and 5 genes.

1. L-Tryptophan:2-oxoglutarate aminotransferase, EC 2.6.1.1, 2.6.1.57, 2.6.1.27
   2-Oxoglutarate + L-Tryptophan ⇌ L-Glutamate + Indolepyruvate  (cytosol)
   Genes: NC_019748_1_1946043_1944889

2. L-Phenylalanine:2-oxoglutarate aminotransferase, EC 2.6.1.1, 2.6.1.57, 2.6.1.27
   2-Oxoglutarate + L-Phenylalanine ⇌ L-Glutamate + Phenylpyruvate  (cytosol)
   Genes: NC_019748_1_1946043_1944889 or NC_019748_1_3324327_3325463

3. 5-Hydroxy-L-tryptophan:2-oxoglutarate aminotransferase, EC 2.6.1.1, 2.6.1.57, 2.6.1.27
   2-Oxoglutarate + 5-Hydroxy-L-tryptophan ⇌ L-Glutamate + 5-Hydroxyindolepyruvate  (cytosol)
   Genes: NC_019748_1_1946043_1944889

4. L-phenylalanine:pyruvate aminotransferase, EC 2.6.1.58
   Pyruvate + L-Phenylalanine ⇌ L-Alanine + Phenylpyruvate  (cytosol)

5. L-tyrosine:pyruvate aminotransferase, EC 2.6.1.58
   Pyruvate + L-Tyrosine ⇌ L-Alanine + p-hydroxyphenylpyruvate  (cytosol)

6. phenylpyruvate carboxy-lyase (phenylacetaldehyde-forming), EC 4.1.1.43
   H+ + Phenylpyruvate → CO2 + alpha-Tolualdehyde  (cytosol)

7. Phenylethylalcohol:NAD+ oxidoreductase, EC 1.1.1.1
   NAD + 2-phenylethanol ⇌ H+ + NADH + alpha-Tolualdehyde  (cytosol)
   Genes: NC_019748_1_3754520_3757081 or NC_019748_1_3991164_3990058

8. 3-(indol-3-yl)pyruvate carboxy-lyase [(2-indol-3-yl)acetaldehyde-forming], EC 4.1.1.43
   H+ + Indolepyruvate → CO2 + Indoleacetaldehyde  (cytosol)

9. Ethanol:NAD+ oxidoreductase, EC 1.1.1.1
   NAD + Ethanol ⇌ H+ + NADH + Acetaldehyde  (cytosol)
   Genes: NC_019748_1_3754520_3757081 or NC_019748_1_3991164_3990058

10. Glycerol:NAD+ oxidoreductase, EC 1.1.1.1
   NAD + Glycerol ⇌ H+ + NADH + D-Glyceraldehyde  (cytosol)
   Genes: NC_019748_1_3754520_3757081 or NC_019748_1_3991164_3990058 or NC_019748_1_95174_94347

11. Retinol:NAD+ oxidoreductase, EC 1.1.1.1
   NAD + Retinol ⇌ H+ + NADH + Retinal  (cytosol)
   Genes: NC_019748_1_3754520_3757081 or NC_019748_1_3991164_3990058

12. Propane-1,3-diol:NAD+ 1-oxidoreductase, EC 1.1.1.1
   H+ + NADH + Propanal ⇌ NAD + Optal  (cytosol)
   Genes: NC_019748_1_3754520_3757081 or NC_019748_1_3991164_3990058

13. 4-Hydroxyphenylethanol:NAD+ oxidoreductase, EC 1.1.1.1
   NAD + Tyrosol ⇌ H+ + NADH + 4-Hydroxyphenylacetaldehyde  (cytosol)
   Genes: NC_019748_1_3754520_3757081 or NC_019748_1_3991164_3990058

14. rxn03282, EC 1.1.1.1
   NAD + 5beta-Cholestane-3alpha,7alpha,26-triol ⇌ H+ + NADH + 3alpha,7alpha-Dihydroxy-5beta-cholestan-26-al  (cytosol)
   Genes: NC_019748_1_3754520_3757081 or NC_019748_1_3991164_3990058

15. 3,4-Dihydroxyphenylethyleneglycol:NAD+ oxidoreductase, EC 1.1.1.1
   NAD + 3,4-Dihydroxyphenylethyleneglycol ⇌ H+ + NADH + 3,4-Dihydroxymandelaldehyde  (cytosol)
   Genes: NC_019748_1_3754520_3757081 or NC_019748_1_3991164_3990058

16. 3-Methylbutanol:NAD(P) oxidoreductase, EC 1.1.1.1
   NAD + Isoamyl alcohol ⇌ H+ + NADH + 3-Methylbutanal  (cytosol)
   Genes: NC_019748_1_3754520_3757081 or NC_019748_1_3991164_3990058

17. 1-hydroxymethylnaphthalene:NAD+ oxidoreductase, EC 1.1.1.1
   NAD + 1-Naphthalenemethanol ⇌ H+ + NADH + 1-Naphthaldehyde  (cytosol)
   Genes: NC_019748_1_3754520_3757081 or NC_019748_1_3991164_3990058

18. (2-naphthyl)methanol:NAD+ oxidoreductase, EC 1.1.1.1
   NAD + (2-Naphthyl)methanol ⇌ H+ + NADH + 2-Naphthaldehyde  (cytosol)
   Genes: NC_019748_1_3754520_3757081 or NC_019748_1_3991164_3990058

19. Trichloroethanol:NAD+ oxidoreductase, EC 1.1.1.1
   H+ + NADH + Chloral hydrate → H2O + NAD + Trichloroethanol  (cytosol)
   Genes: NC_019748_1_3754520_3757081 or NC_019748_1_3991164_3990058

20. alcophosphamide:NAD+ oxidoreductase, EC 1.1.1.1
   H+ + NADH + Aldophosphamide ⇌ NAD + Alcophosphamide  (cytosol)
   Genes: NC_019748_1_3754520_3757081 or NC_019748_1_3991164_3990058

21. 2-phenyl-1,3-propanediol monocarbamate:NAD+ oxidoreductase, EC 1.1.1.1
   NAD + 2-Phenyl-1,3-propanediol monocarbamate ⇌ H+ + NADH + 3-Carbamoyl-2-phenylpropionaldehyde  (cytosol)
   Genes: NC_019748_1_3754520_3757081 or NC_019748_1_3991164_3990058

22. 4-hydroxy-5-phenyltetrahydro-1,3-oxazin-2-one:NAD+ oxidoreductase, EC 1.1.1.1
   NAD + 4-Hydroxy-5-phenyltetrahydro-1,3-oxazin-2-one ⇌ H+ + NADH + 5-Phenyl-1,3-oxazinane-2,4-dione  (cytosol)
   Genes: NC_019748_1_3754520_3757081 or NC_019748_1_3991164_3990058

23. trans-3-Chloro-2-propene-1-ol:NAD+ oxidoreductase, EC 1.1.1.1
   NAD + trans-3-Chloro-2-propene-1-ol ⇌ H+ + NADH + 3-Chloroallyl aldehyde  (cytosol)
   Genes: NC_019748_1_3754520_3757081 or NC_019748_1_3991164_3990058

24. cis-3-Chloro-2-propene-1-ol:NAD+ oxidoreductase, EC 1.1.1.1
   NAD + cis-3-Chloro-2-propene-1-ol ⇌ H+ + NADH + cis-3-Chloroallyl aldehyde  (cytosol)
   Genes: NC_019748_1_3754520_3757081 or NC_019748_1_3991164_3990058

Genes: NC_019748_1_1946043_1944889, NC_019748_1_3324327_3325463, NC_019748_1_3754520_3757081, NC_019748_1_3991164_3990058, NC_019748_1_95174_94347

Subsystem: L-phenylalanine degradation III